Lactobacillus_ruminis (ChildrenGutMicrobialGEMs): Thiamine metabolism
Organism: Ligilactobacillus ruminis
4 reactions.

1. 1-Deoxy-D-xylulose-5-phosphate pyruvate-lyase (carboxylating), EC 2.2.1.7
   H+ + Glyceraldehyde3-phosphate + Pyruvate => CO2 + 1-deoxy-D-xylulose5-phosphate  (cytosol)

2. ATP:4-methyl-5-(2-hydroxyethyl)-thiazole 2-phosphotransferase, EC 2.7.1.50
   ADP + 4-Methyl-5--2-phosphoethyl-thiazole => ATP + 4-Methyl-5--2-hydroxyethyl-thiazole  (cytosol)
   Genes: unknown gene

3. Thiamin hydrolase, EC 3.5.99.2
   H+ + 4-Methyl-5--2-hydroxyethyl-thiazole + Toxopyrimidine => H2O + Thiamin  (cytosol)
   Genes: unknown gene

4. ATP:thiamin pyrophosphotransferase, EC 2.7.6.2
   ATP + Thiamin <=> AMP + TPP  (cytosol)